Pathway: Metabolic pathways - Evansella cellulosilytica (part 3 of 7)
KEGG pathway bco01100
Organism: Evansella cellulosilytica (Prokaryotes > Bacteria > Bacilli > Evansella)
Genes are placed on KEGG's reference pathway by orthology. The organism may not use every step.

Leucine biosynthesis, 2-oxoisovalerate => 2-oxoisocaproate (module M00432, complete in this genome)
(2) alpha-Isopropylmalate => (2R,3S)-3-Isopropylmalate. alpha-Isopropylmalate <=> 2-Isopropylmaleate + H2O (R03968, EC 4.2.1.33). Catalysed by 3-isopropylmalate/(R)-2-methylmalate dehydratase large subunit: Bcell_1392; 3-isopropylmalate/(R)-2-methylmalate dehydratase small subunit: Bcell_1391. Then: (2R,3S)-3-Isopropylmalate <=> 2-Isopropylmaleate + H2O (R04001, EC 4.2.1.33). Catalysed by 3-isopropylmalate/(R)-2-methylmalate dehydratase large subunit: Bcell_1392; 3-isopropylmalate/(R)-2-methylmalate dehydratase small subunit: Bcell_1391.
(3) (2R,3S)-3-Isopropylmalate <=> 4-Methyl-2-oxopentanoate. (2R,3S)-3-Isopropylmalate + NAD+ <=> (2S)-2-Isopropyl-3-oxosuccinate + NADH + H+ (R04426, EC 1.1.1.85). Catalysed by 3-isopropylmalate dehydrogenase: Bcell_1393. Then: 4-Methyl-2-oxopentanoate + CO2 <=> (2S)-2-Isopropyl-3-oxosuccinate (R01652). Non-enzymatic.

Fatty acid biosynthesis, initiation (module M00082, complete in this genome)
(1) Acetyl-CoA <=> Malonyl-CoA. ATP + Acetyl-CoA + HCO3- <=> ADP + Orthophosphate + Malonyl-CoA (R00742, EC 6.4.1.2). Catalysed by acetyl-CoA carboxylase, biotin carboxylase subunit: Bcell_1711; acetyl-CoA carboxylase carboxyl transferase subunit alpha: Bcell_3226; acetyl-CoA carboxylase carboxyl transferase subunit beta: Bcell_3227; acetyl-CoA carboxylase biotin carboxyl carrier protein: Bcell_1710.
(2) Malonyl-CoA <=> Malonyl-[acyl-carrier protein]. Malonyl-CoA + Acyl-carrier protein <=> CoA + Malonyl-[acyl-carrier protein] (R01626, EC 2.3.1.39). Catalysed by [acyl-carrier-protein] S-malonyltransferase: Bcell_2536.
(3) From the substrate of step 1: Acetyl-CoA <=> Acetyl-[acyl-carrier protein]. Reaction R01624. No gene is listed for this step.
(4) Acetyl-[acyl-carrier protein] + Malonyl-[acyl-carrier protein] <=> Acetoacetyl-[acp]. Reaction R04355 (Bcell_2878, Bcell_2921), as in step 1 of module M00083.
  Alternative to steps 3-4: Acetyl-CoA + Malonyl-[acyl-carrier protein] <=> Acetoacetyl-[acp]. Acetyl-CoA + Malonyl-[acyl-carrier protein] <=> Acetoacetyl-[acp] + CoA + CO2 (R10707, EC 2.3.1.180). Catalysed by 3-oxoacyl-[acyl-carrier-protein] synthase III: Bcell_0638, Bcell_2922.

dTDP-L-Rha biosynthesis, Glc-1P => dTDP-L-Rha (module M00793, complete in this genome)
(1) D-Glucose 1-phosphate <=> dTDP-glucose. dTTP + D-Glucose 1-phosphate <=> Diphosphate + dTDP-glucose (R02328, EC 2.7.7.24). Catalysed by glucose-1-phosphate thymidylyltransferase: Bcell_3642.
(2) dTDP-glucose <=> dTDP-4-oxo-6-deoxy-D-glucose. dTDP-glucose <=> dTDP-4-oxo-6-deoxy-D-glucose + H2O (R06513, EC 4.2.1.46). Catalysed by dTDP-glucose 4,6-dehydratase: Bcell_2886, Bcell_3687.
(3) dTDP-4-oxo-6-deoxy-D-glucose <=> dTDP-4-dehydro-beta-L-rhamnose (R06514, EC 5.1.3.13). Catalysed by dTDP-4-dehydrorhamnose 3,5-epimerase: Bcell_3689.
(4) dTDP-4-dehydro-beta-L-rhamnose <=> dTDP-L-rhamnose. dTDP-L-rhamnose + NADP+ <=> dTDP-4-dehydro-beta-L-rhamnose + NADPH + H+ (R02777, EC 1.1.1.133). Catalysed by dTDP-4-dehydrorhamnose reductase: Bcell_3688.

Thiamine salvage pathway, HMP/HET => TMP (module M00899, complete in this genome)
(1) 5-(2-Hydroxyethyl)-4-methylthiazole <=> 4-Methyl-5-(2-phosphooxyethyl)thiazole. ATP + 5-(2-Hydroxyethyl)-4-methylthiazole <=> ADP + 4-Methyl-5-(2-phosphooxyethyl)thiazole (R04448, EC 2.7.1.50). Catalysed by hydroxyethylthiazole kinase: Bcell_2346.
(2) New starting compound: 4-Amino-5-hydroxymethyl-2-methylpyrimidine <=> 4-Amino-2-methyl-5-(phosphooxymethyl)pyrimidine. ATP + 4-Amino-5-hydroxymethyl-2-methylpyrimidine <=> ADP + 4-Amino-2-methyl-5-(phosphooxymethyl)pyrimidine (R03471, EC 2.7.1.49). Catalysed by hydroxymethylpyrimidine/phosphomethylpyrimidine kinase: Bcell_0759.
(3) 4-Amino-2-methyl-5-(phosphooxymethyl)pyrimidine <=> 4-Amino-5-hydroxymethyl-2-methylpyrimidine diphosphate. Reaction R04509 (Bcell_0759), as in step 7 of module M00127.
(4) 4-Amino-5-hydroxymethyl-2-methylpyrimidine diphosphate + 4-Methyl-5-(2-phosphooxyethyl)thiazole <=> Thiamin monophosphate. 4-Amino-5-hydroxymethyl-2-methylpyrimidine diphosphate + 4-Methyl-5-(2-phosphooxyethyl)thiazole <=> Diphosphate + Thiamin monophosphate (R03223, EC 2.5.1.3). Catalysed by thiamine-phosphate pyrophosphorylase: Bcell_0758.

Serine biosynthesis, glycerate-3P => serine (module M00020, complete in this genome)
(1) 3-Phospho-D-glycerate <=> 3-Phosphonooxypyruvate. 3-Phospho-D-glycerate + NAD+ <=> 3-Phosphonooxypyruvate + NADH + H+ (R01513, EC 1.1.1.95). Catalysed by D-3-phosphoglycerate dehydrogenase / 2-oxoglutarate reductase: Bcell_2366.
(2) 3-Phosphonooxypyruvate <=> O-Phospho-L-serine. O-Phospho-L-serine + 2-Oxoglutarate <=> 3-Phosphonooxypyruvate + L-Glutamate (R04173, EC 2.6.1.52). Catalysed by phosphoserine aminotransferase: Bcell_1470.
(3) O-Phospho-L-serine <=> L-Serine. O-Phospho-L-serine + H2O <=> L-Serine + Orthophosphate (R00582, EC 3.1.3.3). Catalysed by phosphoserine phosphatase: Bcell_2243.

C10-C20 isoprenoid biosynthesis, bacteria (module M00364, complete in this genome)
(1) Dimethylallyl diphosphate + Isopentenyl diphosphate <=> Geranyl diphosphate. Dimethylallyl diphosphate + Isopentenyl diphosphate <=> Diphosphate + Geranyl diphosphate (R01658, EC 2.5.1.1). Catalysed by geranylgeranyl diphosphate synthase, type II: Bcell_1717.
(2) Geranyl diphosphate + Isopentenyl diphosphate <=> trans,trans-Farnesyl diphosphate. Geranyl diphosphate + Isopentenyl diphosphate <=> Diphosphate + trans,trans-Farnesyl diphosphate (R02003, EC 2.5.1.10). Catalysed by geranylgeranyl diphosphate synthase, type II: Bcell_1717.
(3) trans,trans-Farnesyl diphosphate + Isopentenyl diphosphate <=> Geranylgeranyl diphosphate. trans,trans-Farnesyl diphosphate + Isopentenyl diphosphate <=> Diphosphate + Geranylgeranyl diphosphate (R02061, EC 2.5.1.29). Catalysed by geranylgeranyl diphosphate synthase, type II: Bcell_1717.

Proline biosynthesis, glutamate => proline (module M00015, complete in this genome)
(1) L-Glutamate <=> L-Glutamyl 5-phosphate. ATP + L-Glutamate <=> ADP + L-Glutamyl 5-phosphate (R00239, EC 2.7.2.11). Catalysed by glutamate 5-kinase: Bcell_2006.
(2) L-Glutamyl 5-phosphate <=> L-Glutamate 5-semialdehyde. L-Glutamate 5-semialdehyde + Orthophosphate + NADP+ <=> L-Glutamyl 5-phosphate + NADPH + H+ (R03313, EC 1.2.1.41). Catalysed by glutamate-5-semialdehyde dehydrogenase: Bcell_2005.
(3) L-Glutamate 5-semialdehyde <=> (S)-1-Pyrroline-5-carboxylate. L-Glutamate 5-semialdehyde <=> (S)-1-Pyrroline-5-carboxylate + H2O (R03314). Non-enzymatic.
(4) (S)-1-Pyrroline-5-carboxylate <=> L-Proline. L-Proline + NADP+ <=> (S)-1-Pyrroline-5-carboxylate + NADPH + H+ (R01251, EC 1.5.1.2). Catalysed by pyrroline-5-carboxylate reductase: Bcell_1765, Bcell_3311.

UDP-Glc biosynthesis, Glc => UDP-Glc (module M00549, complete in this genome)
(1) alpha-D-Glucose <=> alpha-D-Glucose 6-phosphate. Reaction R01786 (Bcell_0286, Bcell_1665), as in step 1 of module M00001.
(2) alpha-D-Glucose 6-phosphate <=> D-Glucose 1-phosphate. D-Glucose 1-phosphate <=> alpha-D-Glucose 6-phosphate (R00959, EC 5.4.2.2). Catalysed by phosphoglucomutase: Bcell_3661.
(3) D-Glucose 1-phosphate <=> UDP-glucose. UTP + D-Glucose 1-phosphate <=> Diphosphate + UDP-glucose (R00289, EC 2.7.7.9). Catalysed by UTP--glucose-1-phosphate uridylyltransferase: Bcell_3640.

Pyruvate oxidation, pyruvate => acetyl-CoA (module M00307, complete in this genome)
(1) Pyruvate + Thiamin diphosphate => 2-(alpha-Hydroxyethyl)thiamine diphosphate. Pyruvate + Thiamin diphosphate <=> 2-(alpha-Hydroxyethyl)thiamine diphosphate + CO2 (R00014, EC 1.2.4.1, 2.2.1.6). Catalysed by pyruvate dehydrogenase E1 component subunit alpha: Bcell_2668; pyruvate dehydrogenase E1 component subunit beta: Bcell_2667; acetolactate synthase I/II/III large subunit: Bcell_1397; acetolactate synthase I/III small subunit: Bcell_1396.
(2) 2-(alpha-Hydroxyethyl)thiamine diphosphate + Enzyme N6-(lipoyl)lysine <=> [Dihydrolipoyllysine-residue acetyltransferase] S-acetyldihydrolipoyllysine + Thiamin diphosphate (R03270, EC 1.2.4.1). Catalysed by pyruvate dehydrogenase E1 component subunit alpha: Bcell_2668; pyruvate dehydrogenase E1 component subunit beta: Bcell_2667.
(3) [Dihydrolipoyllysine-residue acetyltransferase] S-acetyldihydrolipoyllysine => Acetyl-CoA + Enzyme N6-(dihydrolipoyl)lysine. Acetyl-CoA + Enzyme N6-(dihydrolipoyl)lysine <=> CoA + [Dihydrolipoyllysine-residue acetyltransferase] S-acetyldihydrolipoyllysine (R02569, EC 2.3.1.12). Catalysed by pyruvate dehydrogenase E2 component (dihydrolipoyllysine-residue acetyltransferase): Bcell_2666.
  Alternative to steps 1-3: Pyruvate <=> Acetyl-CoA. Pyruvate + CoA + NAD+ <=> Acetyl-CoA + CO2 + NADH + H+ (R00209, EC 1.2.1.104). Catalysed by pyruvate dehydrogenase E1 component subunit alpha: Bcell_2668; pyruvate dehydrogenase E1 component subunit beta: Bcell_2667; dihydrolipoyl dehydrogenase: Bcell_1733, Bcell_2665, Bcell_3086; pyruvate dehydrogenase E2 component (dihydrolipoyllysine-residue acetyltransferase): Bcell_2666. Alternatively: 2 Reduced ferredoxin + Acetyl-CoA + CO2 + 2 H+ <=> 2 Oxidized ferredoxin + Pyruvate + CoA (R01196, EC 1.2.7.1, 1.2.7.11). Catalysed by pyruvate ferredoxin oxidoreductase alpha subunit: Bcell_2176; pyruvate ferredoxin oxidoreductase gamma subunit: Bcell_2177; 2-oxoglutarate/2-oxoacid ferredoxin oxidoreductase subunit alpha: Bcell_0769, Bcell_2425; 2-oxoglutarate/2-oxoacid ferredoxin oxidoreductase subunit beta: Bcell_0770, Bcell_2424.
(4) Enzyme N6-(dihydrolipoyl)lysine <=> Enzyme N6-(lipoyl)lysine. Reaction R07618 (Bcell_1733, Bcell_2665, Bcell_3086), as in step 6 of module M00009.

Phosphatidylethanolamine (PE) biosynthesis, PA => PS => PE (module M00093, complete in this genome)
(1) Phosphatidate <=> CDP-diacylglycerol. CTP + Phosphatidate <=> Diphosphate + CDP-diacylglycerol (R01799, EC 2.7.7.41). Catalysed by phosphatidate cytidylyltransferase: Bcell_2465, Bcell_2782.
(2) CDP-diacylglycerol <=> Phosphatidylserine. CDP-diacylglycerol + L-Serine <=> CMP + Phosphatidylserine (R01800, EC 2.7.8.8). Catalysed by CDP-diacylglycerol---serine O-phosphatidyltransferase: Bcell_0861, Bcell_1556.
(3) Phosphatidylserine <=> Phosphatidylethanolamine. Phosphatidylserine <=> Phosphatidylethanolamine + CO2 (R02055, EC 4.1.1.65). Catalysed by phosphatidylserine decarboxylase: Bcell_1557.

Arginine biosynthesis, ornithine => arginine (module M00844, complete in this genome)
(1) Carbamoyl phosphate + L-Ornithine <=> L-Citrulline. Carbamoyl phosphate + L-Ornithine <=> Orthophosphate + L-Citrulline (R01398, EC 2.1.3.3). Catalysed by ornithine carbamoyltransferase: Bcell_4199.
(2) L-Citrulline + L-Aspartate <=> N-(L-Arginino)succinate. ATP + L-Citrulline + L-Aspartate <=> AMP + Diphosphate + N-(L-Arginino)succinate (R01954, EC 6.3.4.5). Catalysed by argininosuccinate synthase: Bcell_4198.
(3) N-(L-Arginino)succinate <=> L-Arginine + Fumarate. N-(L-Arginino)succinate <=> Fumarate + L-Arginine (R01086, EC 4.3.2.1). Catalysed by argininosuccinate lyase: Bcell_4197.

Lipoic acid biosynthesis, animals and bacteria, octanoyl-ACP => dihydrolipoyl-H => dihydrolipoyl-E2 (module M00883, complete in this genome)
(1) Octanoyl-[acp] <=> [Glycine cleavage system H]-N6-octanoyl-L-lysine. Octanoyl-[acp] + Glycine cleavage system H <=> [Glycine cleavage system H]-N6-octanoyl-L-lysine + Acyl-carrier protein (R12428, EC 2.3.1.181). Catalysed by lipoyl(octanoyl) transferase: Bcell_1690.
(2) [Glycine cleavage system H]-N6-octanoyl-L-lysine <=> Dihydrolipoylprotein. [Glycine cleavage system H]-N6-octanoyl-L-lysine + [Fe-S] cluster scaffold protein carrying a [4Fe-4S]2+ cluster + 2 S-Adenosyl-L-methionine + 2 Reduced [2Fe-2S] ferredoxin + 8 H+ <=> Dihydrolipoylprotein + [Fe-S] cluster scaffold protein + 2 Hydrogen sulfide + 4 Fe2+ + 2 L-Methionine + 2 5'-Deoxyadenosine + 2 Oxidized [2Fe-2S] ferredoxin (R12424, EC 2.8.1.8). Catalysed by lipoyl synthase: Bcell_3421.
(3) Dihydrolipoylprotein <=> Enzyme N6-(dihydrolipoyl)lysine. Dihydrolipoylprotein + Lipoyl-carrier protein E2 <=> Glycine cleavage system H + Enzyme N6-(dihydrolipoyl)lysine (R12432, EC 2.3.1.204). Catalysed by lipoyl-[GcvH]:protein N-lipoyltransferase: Bcell_4132.

Cysteine biosynthesis, serine => cysteine (module M00021, complete in this genome)
(1) L-Serine <=> O-Acetyl-L-serine. L-Serine + Acetyl-CoA <=> O-Acetyl-L-serine + CoA (R00586, EC 2.3.1.30). Catalysed by serine O-acetyltransferase: Bcell_0094.
(2) O-Acetyl-L-serine + Hydrogen sulfide <=> L-Cysteine. O-Acetyl-L-serine + Hydrogen sulfide <=> L-Cysteine + Acetate (R00897, EC 2.5.1.47). Catalysed by cysteine synthase: Bcell_0073, Bcell_3300, Bcell_3348.

Phosphate acetyltransferase-acetate kinase pathway, acetyl-CoA => acetate (module M00579, complete in this genome)
(1) Acetyl-CoA <=> Acetyl phosphate. Acetyl-CoA + Orthophosphate <=> CoA + Acetyl phosphate (R00230, EC 2.3.1.8). Catalysed by phosphate acetyltransferase: Bcell_4133.
(2) Acetyl phosphate <=> Acetate. ATP + Acetate <=> ADP + Acetyl phosphate (R00315, EC 2.7.2.1). Catalysed by acetate kinase: Bcell_3245.

beta-Oxidation (module M00087, partly present)
(1) Palmitoyl-CoA <=> trans-Hexadec-2-enoyl-CoA. Reaction R01279. No gene is listed for this step.
(2) trans-Hexadec-2-enoyl-CoA <=> (S)-3-Hydroxyhexadecanoyl-CoA. (S)-3-Hydroxyhexadecanoyl-CoA <=> trans-Hexadec-2-enoyl-CoA + H2O (R04738, EC 4.2.1.17). Catalysed by enoyl-CoA hydratase: Bcell_3165.
(3) (S)-3-Hydroxyhexadecanoyl-CoA <=> 3-Oxopalmitoyl-CoA. (S)-3-Hydroxyhexadecanoyl-CoA + NAD+ <=> 3-Oxopalmitoyl-CoA + NADH + H+ (R04737, EC 1.1.1.35). Catalysed by 3-hydroxyacyl-CoA dehydrogenase: Bcell_3450.
(4) 3-Oxopalmitoyl-CoA <=> Tetradecanoyl-CoA + Acetyl-CoA. Tetradecanoyl-CoA + Acetyl-CoA <=> CoA + 3-Oxopalmitoyl-CoA (R03991, EC 2.3.1.16). Catalysed by acetyl-CoA acyltransferase: Bcell_3449.
(5) Tetradecanoyl-CoA <=> trans-Tetradec-2-enoyl-CoA. Reaction R03990. No gene is listed for this step.
(6) trans-Tetradec-2-enoyl-CoA <=> (S)-3-Hydroxytetradecanoyl-CoA. (S)-3-Hydroxytetradecanoyl-CoA <=> trans-Tetradec-2-enoyl-CoA + H2O (R04740, EC 4.2.1.17). Catalysed by enoyl-CoA hydratase: Bcell_3165.
(7) (S)-3-Hydroxytetradecanoyl-CoA <=> 3-Oxotetradecanoyl-CoA. (S)-3-Hydroxytetradecanoyl-CoA + NAD+ <=> 3-Oxotetradecanoyl-CoA + NADH (R04739, EC 1.1.1.35). Catalysed by 3-hydroxyacyl-CoA dehydrogenase: Bcell_3450.
(8) 3-Oxotetradecanoyl-CoA <=> Lauroyl-CoA + Acetyl-CoA. Lauroyl-CoA + Acetyl-CoA <=> CoA + 3-Oxotetradecanoyl-CoA (R03858, EC 2.3.1.16). Catalysed by acetyl-CoA acyltransferase: Bcell_3449.
(9) Lauroyl-CoA <=> 2-trans-Dodecenoyl-CoA. Reaction R03857. No gene is listed for this step.
(10) 2-trans-Dodecenoyl-CoA <=> (S)-3-Hydroxydodecanoyl-CoA. (S)-3-Hydroxydodecanoyl-CoA <=> 2-trans-Dodecenoyl-CoA + H2O (R04170, EC 4.2.1.17). Catalysed by enoyl-CoA hydratase: Bcell_3165.
(11) (S)-3-Hydroxydodecanoyl-CoA <=> 3-Oxododecanoyl-CoA. (S)-3-Hydroxydodecanoyl-CoA + NAD+ <=> 3-Oxododecanoyl-CoA + NADH + H+ (R04741, EC 1.1.1.35). Catalysed by 3-hydroxyacyl-CoA dehydrogenase: Bcell_3450.
(12) 3-Oxododecanoyl-CoA <=> Decanoyl-CoA + Acetyl-CoA. Decanoyl-CoA + Acetyl-CoA <=> CoA + 3-Oxododecanoyl-CoA (R04742, EC 2.3.1.16). Catalysed by acetyl-CoA acyltransferase: Bcell_3449.
(13) Decanoyl-CoA <=> trans-Dec-2-enoyl-CoA. Reaction R04754. No gene is listed for this step.
(14) trans-Dec-2-enoyl-CoA <=> (S)-Hydroxydecanoyl-CoA. (S)-Hydroxydecanoyl-CoA <=> trans-Dec-2-enoyl-CoA + H2O (R04744, EC 4.2.1.17). Catalysed by enoyl-CoA hydratase: Bcell_3165.
(15) (S)-Hydroxydecanoyl-CoA <=> 3-Oxodecanoyl-CoA. (S)-Hydroxydecanoyl-CoA + NAD+ <=> 3-Oxodecanoyl-CoA + NADH + H+ (R04743, EC 1.1.1.35). Catalysed by 3-hydroxyacyl-CoA dehydrogenase: Bcell_3450.
(16) 3-Oxodecanoyl-CoA <=> Octanoyl-CoA + Acetyl-CoA. Octanoyl-CoA + Acetyl-CoA <=> CoA + 3-Oxodecanoyl-CoA (R03778, EC 2.3.1.16). Catalysed by acetyl-CoA acyltransferase: Bcell_3449.
(17) Octanoyl-CoA <=> trans-Oct-2-enoyl-CoA. Reaction R03777. No gene is listed for this step.
(18) trans-Oct-2-enoyl-CoA <=> (S)-3-Hydroxyoctanoyl-CoA. (S)-3-Hydroxyoctanoyl-CoA <=> trans-Oct-2-enoyl-CoA + H2O (R04746, EC 4.2.1.17). Catalysed by enoyl-CoA hydratase: Bcell_3165.
(19) (S)-3-Hydroxyoctanoyl-CoA <=> 3-Oxooctanoyl-CoA. (S)-3-Hydroxyoctanoyl-CoA + NAD+ <=> 3-Oxooctanoyl-CoA + NADH + H+ (R04745, EC 1.1.1.35). Catalysed by 3-hydroxyacyl-CoA dehydrogenase: Bcell_3450.
(20) 3-Oxooctanoyl-CoA <=> Hexanoyl-CoA + Acetyl-CoA. Hexanoyl-CoA + Acetyl-CoA <=> CoA + 3-Oxooctanoyl-CoA (R04747, EC 2.3.1.16). Catalysed by acetyl-CoA acyltransferase: Bcell_3449.
(21) Hexanoyl-CoA <=> trans-Hex-2-enoyl-CoA. Hexanoyl-CoA + FAD <=> trans-Hex-2-enoyl-CoA + FADH2 (R04751, EC 1.3.8.1). Catalysed by butyryl-CoA dehydrogenase: Bcell_4114.
(22) trans-Hex-2-enoyl-CoA <=> (S)-Hydroxyhexanoyl-CoA. Reaction R04749. No gene is listed for this step.
(23) (S)-Hydroxyhexanoyl-CoA <=> 3-Oxohexanoyl-CoA. (S)-Hydroxyhexanoyl-CoA + NAD+ <=> 3-Oxohexanoyl-CoA + NADH + H+ (R04748, EC 1.1.1.35). Catalysed by 3-hydroxyacyl-CoA dehydrogenase: Bcell_3450.
(24) 3-Oxohexanoyl-CoA <=> Butanoyl-CoA + Acetyl-CoA. Acetyl-CoA + Butanoyl-CoA <=> CoA + 3-Oxohexanoyl-CoA (R01177, EC 2.3.1.16, 2.3.1.9). Catalysed by acetyl-CoA C-acetyltransferase: Bcell_4117; acetyl-CoA acyltransferase: Bcell_3449.
(25) Butanoyl-CoA <=> Crotonoyl-CoA. Butanoyl-CoA + FAD <=> FADH2 + Crotonoyl-CoA (R01175, EC 1.3.8.1). Catalysed by butyryl-CoA dehydrogenase: Bcell_4114.
(26) Crotonoyl-CoA <=> (S)-3-Hydroxybutanoyl-CoA. (S)-3-Hydroxybutanoyl-CoA <=> Crotonoyl-CoA + H2O (R03026, EC 4.2.1.17). Catalysed by enoyl-CoA hydratase: Bcell_3165.
(27) (S)-3-Hydroxybutanoyl-CoA <=> Acetoacetyl-CoA. (S)-3-Hydroxybutanoyl-CoA + NAD+ <=> Acetoacetyl-CoA + NADH + H+ (R01975, EC 1.1.1.35). Catalysed by 3-hydroxyacyl-CoA dehydrogenase: Bcell_3450.
(28) Acetoacetyl-CoA <=> Acetyl-CoA. 2 Acetyl-CoA <=> CoA + Acetoacetyl-CoA (R00238, EC 2.3.1.16, 2.3.1.9). Catalysed by acetyl-CoA C-acetyltransferase: Bcell_4117; acetyl-CoA acyltransferase: Bcell_3449.

Tetrahydrofolate biosynthesis, GTP => THF (module M00126, partly present)
(1) GTP <=> Formamidopyrimidine nucleoside triphosphate. Reaction R00428 (Bcell_1863), as in step 1 of module M00988.
(2) Formamidopyrimidine nucleoside triphosphate <=> 2,5-Diaminopyrimidine nucleoside triphosphate. Reaction R05046 (Bcell_1863), as in step 2 of module M00988.
(3) 2,5-Diaminopyrimidine nucleoside triphosphate <=> 2,5-Diamino-6-(5'-triphosphoryl-3',4'-trihydroxy-2'-oxopentyl)-amino-4-oxopyrimidine. Reaction R05048 (Bcell_1863), as in step 3 of module M00988.
(4) 2,5-Diamino-6-(5'-triphosphoryl-3',4'-trihydroxy-2'-oxopentyl)-amino-4-oxopyrimidine <=> 7,8-Dihydroneopterin 3'-triphosphate. Reaction R04639 (Bcell_1863), as in step 4 of module M00988.
(5) 7,8-Dihydroneopterin 3'-triphosphate <=> Dihydroneopterin phosphate. Reaction R04638. No gene is listed for this step.
(6) Dihydroneopterin phosphate <=> 7,8-Dihydroneopterin. Reaction R04621. No gene is listed for this step.
(7) 7,8-Dihydroneopterin <=> 6-(Hydroxymethyl)-7,8-dihydropterin. 7,8-Dihydroneopterin <=> Glycolaldehyde + 6-(Hydroxymethyl)-7,8-dihydropterin (R03504, EC 4.1.2.25). Catalysed by 7,8-dihydroneopterin aldolase/epimerase/oxygenase: Bcell_0078.
(8) 6-(Hydroxymethyl)-7,8-dihydropterin <=> 6-Hydroxymethyl-7,8-dihydropterin diphosphate. ATP + 6-(Hydroxymethyl)-7,8-dihydropterin <=> AMP + 6-Hydroxymethyl-7,8-dihydropterin diphosphate (R03503, EC 2.7.6.3). Catalysed by 2-amino-4-hydroxy-6-hydroxymethyldihydropteridine diphosphokinase: Bcell_0079.
(9) From the product of step 7: 6-(Hydroxymethyl)-7,8-dihydropterin <=> Dihydropteroate. 6-(Hydroxymethyl)-7,8-dihydropterin + 4-Aminobenzoate <=> Dihydropteroate + H2O (R03066, EC 2.5.1.15). Catalysed by dihydropteroate synthase: Bcell_0077.
(10) From the product of step 8: 6-Hydroxymethyl-7,8-dihydropterin diphosphate <=> Dihydropteroate. 6-Hydroxymethyl-7,8-dihydropterin diphosphate + 4-Aminobenzoate <=> Diphosphate + Dihydropteroate (R03067, EC 2.5.1.15). Catalysed by dihydropteroate synthase: Bcell_0077.
(11) Dihydropteroate <=> Dihydrofolate. ATP + Dihydropteroate + L-Glutamate <=> ADP + Orthophosphate + Dihydrofolate (R02237, EC 6.3.2.12, 6.3.2.17). Catalysed by dihydrofolate synthase / folylpolyglutamate synthase: Bcell_3108.
(12) Dihydrofolate <=> Tetrahydrofolate. Tetrahydrofolate + NAD+ <=> Dihydrofolate + NADH + H+ (R00936, EC 1.5.1.3). Catalysed by dihydrofolate reductase: Bcell_3425. Alternatively: Tetrahydrofolate + NADP+ <=> Dihydrofolate + NADPH + H+ (R00939, EC 1.5.1.3). Catalysed by dihydrofolate reductase: Bcell_3425.

Pentose phosphate pathway (Pentose phosphate cycle) (module M00004, partly present)
(1) beta-D-Glucose 6-phosphate <=> D-Glucono-1,5-lactone 6-phosphate. Reaction R02736 (Bcell_1992, Bcell_3667), as in step 1 of module M00006. Alternatively: Reaction R10907 (Bcell_1992, Bcell_3667), as in step 1 of module M00006.
(2) D-Glucono-1,5-lactone 6-phosphate <=> 6-Phospho-D-gluconate. Reaction R02035 (Bcell_3702), as in step 2 of module M00006.
(3) 6-Phospho-D-gluconate <=> D-Ribulose 5-phosphate. Reaction R01528 (Bcell_3669), as in step 3 of module M00006. Alternatively: Reaction R10221 (Bcell_3669), as in step 3 of module M00006.
(4) D-Ribulose 5-phosphate <=> D-Xylulose 5-phosphate (R01529, EC 5.1.3.1). Catalysed by ribulose-phosphate 3-epimerase: Bcell_2547.
(5) From the product of step 3: D-Ribulose 5-phosphate <=> D-Ribose 5-phosphate. D-Ribose 5-phosphate <=> D-Ribulose 5-phosphate (R01056, EC 5.3.1.6). Catalysed by ribose 5-phosphate isomerase B: Bcell_2330, Bcell_4085.
(6) D-Ribose 5-phosphate + D-Xylulose 5-phosphate <=> Sedoheptulose 7-phosphate + D-Glyceraldehyde 3-phosphate. Sedoheptulose 7-phosphate + D-Glyceraldehyde 3-phosphate <=> D-Ribose 5-phosphate + D-Xylulose 5-phosphate (R01641, EC 2.2.1.1). Catalysed by transketolase: Bcell_0552, Bcell_2395.
(7) Sedoheptulose 7-phosphate + D-Glyceraldehyde 3-phosphate <=> D-Erythrose 4-phosphate + D-Fructose 6-phosphate. Reaction R08575. No gene is listed for this step.
(8) D-Erythrose 4-phosphate + D-Xylulose 5-phosphate <=> D-Fructose 6-phosphate + D-Glyceraldehyde 3-phosphate. D-Fructose 6-phosphate + D-Glyceraldehyde 3-phosphate <=> D-Erythrose 4-phosphate + D-Xylulose 5-phosphate (R01067, EC 2.2.1.1). Catalysed by transketolase: Bcell_0552, Bcell_2395.
(9) D-Fructose 6-phosphate <=> alpha-D-Glucose 6-phosphate. Reaction R13199 (Bcell_3376), as in step 2 of module M00001.
(10) alpha-D-Glucose 6-phosphate <=> beta-D-Glucose 6-phosphate (R02739, EC 5.3.1.9). Catalysed by glucose-6-phosphate isomerase: Bcell_3376.

Heme biosynthesis, plants and bacteria, glutamate => heme (module M00121, partly present)
(1) L-Glutamate <=> L-Glutamyl-tRNA(Glu). tRNA(Glu) + L-Glutamate + ATP <=> L-Glutamyl-tRNA(Glu) + Diphosphate + AMP (R05578, EC 6.1.1.24). Catalysed by nondiscriminating glutamyl-tRNA synthetase: Bcell_0093.
(2) L-Glutamyl-tRNA(Glu) <=> (S)-4-Amino-5-oxopentanoate. Reaction R04109 (Bcell_3130), as in step 1 of module M00926.
(3) (S)-4-Amino-5-oxopentanoate <=> 5-Aminolevulinate. Reaction R02272 (Bcell_0986, Bcell_2975, Bcell_3125), as in step 2 of module M00926.
(4) 5-Aminolevulinate <=> Porphobilinogen. Reaction R00036 (Bcell_3126), as in step 3 of module M00926.
(5) Porphobilinogen <=> Hydroxymethylbilane. Reaction R00084 (Bcell_3128), as in step 4 of module M00926.
(6) Hydroxymethylbilane <=> Uroporphyrinogen III. Reaction R03165 (Bcell_3127, Bcell_0249), as in step 5 of module M00926.
(7) Uroporphyrinogen III <=> Coproporphyrinogen III. Reaction R03197 (Bcell_1479), as in step 6 of module M00926.
(8) Coproporphyrinogen III <=> Protoporphyrinogen IX. Coproporphyrinogen III + 2 S-Adenosyl-L-methionine <=> Protoporphyrinogen IX + 2 CO2 + 2 L-Methionine + 2 5'-Deoxyadenosine (R06895, EC 1.3.98.3). Catalysed by oxygen-independent coproporphyrinogen III oxidase: Bcell_1455.
(9) Protoporphyrinogen IX <=> Protoporphyrin. Protoporphyrinogen IX + 3 Oxygen <=> Protoporphyrin + 3 Hydrogen peroxide (R03222, EC 1.3.3.4). Catalysed by protoporphyrinogen/coproporphyrinogen III oxidase: Bcell_1481. Alternatively: Protoporphyrinogen IX + 3 Quinone <=> Protoporphyrin + 3 Hydroquinone (R09489, EC 1.3.5.3). Catalysed by menaquinone-dependent protoporphyrinogen oxidase: Bcell_0624.
(10) Protoporphyrin <=> Heme. Protoporphyrin + Fe2+ <=> Heme + 2 H+ (R00310, EC 4.98.1.1). Catalysed by protoporphyrin/coproporphyrin ferrochelatase: Bcell_1480, Bcell_3737.

Lysine biosynthesis, succinyl-DAP pathway, aspartate => lysine (module M00016, partly present)
(1) L-Aspartate <=> 4-Phospho-L-aspartate. Reaction R00480 (Bcell_0865, Bcell_2443, Bcell_3160), as in step 1 of module M00525.
(2) 4-Phospho-L-aspartate <=> L-Aspartate 4-semialdehyde. Reaction R02291 (Bcell_2444), as in step 2 of module M00525.
(3) L-Aspartate 4-semialdehyde <=> (2S,4S)-4-Hydroxy-2,3,4,5-tetrahydrodipicolinate. Reaction R10147 (Bcell_2229, Bcell_2442), as in step 3 of module M00525.
(4) (2S,4S)-4-Hydroxy-2,3,4,5-tetrahydrodipicolinate <=> 2,3,4,5-Tetrahydrodipicolinate. Reaction R04198 (Bcell_1897), as in step 4 of module M00525. Alternatively: Reaction R04199 (Bcell_1897), as in step 4 of module M00525.
(5) 2,3,4,5-Tetrahydrodipicolinate <=> N-Succinyl-2-L-amino-6-oxoheptanedioate. Reaction R04365. No gene is listed for this step.
(6) N-Succinyl-2-L-amino-6-oxoheptanedioate <=> N-Succinyl-LL-2,6-diaminoheptanedioate. N-Succinyl-LL-2,6-diaminoheptanedioate + 2-Oxoglutarate <=> N-Succinyl-2-L-amino-6-oxoheptanedioate + L-Glutamate (R04475, EC 2.6.1.17). Catalysed by acetylornithine/N-succinyldiaminopimelate aminotransferase: Bcell_4202.
(7) N-Succinyl-LL-2,6-diaminoheptanedioate <=> LL-2,6-Diaminoheptanedioate. N-Succinyl-LL-2,6-diaminoheptanedioate + H2O <=> Succinate + LL-2,6-Diaminoheptanedioate (R02734, EC 3.5.1.18). Catalysed by succinyl-diaminopimelate desuccinylase: Bcell_2376, Bcell_3301.
(8) LL-2,6-Diaminoheptanedioate <=> meso-2,6-Diaminoheptanedioate. Reaction R02735 (Bcell_3406), as in step 8 of module M00525.
(9) meso-2,6-Diaminoheptanedioate <=> L-Lysine. Reaction R00451 (Bcell_1800), as in step 9 of module M00525.

Pimeloyl-ACP biosynthesis, BioC-BioH pathway, malonyl-ACP => pimeloyl-ACP (module M00572, partly present)
(1) Malonyl-[acyl-carrier protein] <=> Malonyl-[acp] methyl ester. Reaction R09543. No gene is listed for this step.
(2) Malonyl-[acp] methyl ester <=> 3-Ketoglutaryl-[acp] methyl ester. Malonyl-[acp] methyl ester + Malonyl-[acyl-carrier protein] <=> 3-Ketoglutaryl-[acp] methyl ester + CO2 + Acyl-carrier protein (R10115, EC 2.3.1.179). Catalysed by 3-oxoacyl-[acyl-carrier-protein] synthase II: Bcell_2878, Bcell_2921.
(3) 3-Ketoglutaryl-[acp] methyl ester <=> 3-Hydroxyglutaryl-[acp] methyl ester. 3-Ketoglutaryl-[acp] methyl ester + NADPH + H+ <=> 3-Hydroxyglutaryl-[acp] methyl ester + NADP+ (R10116, EC 1.1.1.100). Catalysed by 3-oxoacyl-[acyl-carrier protein] reductase: Bcell_0663, Bcell_0944, Bcell_0969, Bcell_2436, Bcell_2535, Bcell_3239.
(4) 3-Hydroxyglutaryl-[acp] methyl ester <=> Enoylglutaryl-[acp] methyl ester. 3-Hydroxyglutaryl-[acp] methyl ester <=> Enoylglutaryl-[acp] methyl ester + H2O (R10117, EC 4.2.1.59). Catalysed by 3-hydroxyacyl-[acyl-carrier-protein] dehydratase: Bcell_4040.
(5) Enoylglutaryl-[acp] methyl ester <=> Glutaryl-[acp] methyl ester. Enoylglutaryl-[acp] methyl ester + NADPH + H+ <=> Glutaryl-[acp] methyl ester + NADP+ (R10118, EC 1.3.1.10). Catalysed by enoyl-[acyl-carrier protein] reductase I: Bcell_2889.
(6) Glutaryl-[acp] methyl ester <=> 3-Ketopimeloyl-[acp] methyl ester. Glutaryl-[acp] methyl ester + Malonyl-[acyl-carrier protein] <=> 3-Ketopimeloyl-[acp] methyl ester + CO2 + Acyl-carrier protein (R10119, EC 2.3.1.179). Catalysed by 3-oxoacyl-[acyl-carrier-protein] synthase II: Bcell_2878, Bcell_2921.
(7) 3-Ketopimeloyl-[acp] methyl ester <=> 3-Hydroxypimeloyl-[acp] methyl ester. 3-Ketopimeloyl-[acp] methyl ester + NADPH + H+ <=> 3-Hydroxypimeloyl-[acp] methyl ester + NADP+ (R10120, EC 1.1.1.100). Catalysed by 3-oxoacyl-[acyl-carrier protein] reductase: Bcell_0663, Bcell_0944, Bcell_0969, Bcell_2436, Bcell_2535, Bcell_3239.
(8) 3-Hydroxypimeloyl-[acp] methyl ester <=> Enoylpimeloyl-[acp] methyl ester. 3-Hydroxypimeloyl-[acp] methyl ester <=> Enoylpimeloyl-[acp] methyl ester + H2O (R10121, EC 4.2.1.59). Catalysed by 3-hydroxyacyl-[acyl-carrier-protein] dehydratase: Bcell_4040.
(9) Enoylpimeloyl-[acp] methyl ester <=> Pimeloyl-[acyl-carrier protein] methyl ester. Enoylpimeloyl-[acp] methyl ester + NADPH + H+ <=> Pimeloyl-[acyl-carrier protein] methyl ester + NADP+ (R10122, EC 1.3.1.10). Catalysed by enoyl-[acyl-carrier protein] reductase I: Bcell_2889.
(10) Pimeloyl-[acyl-carrier protein] methyl ester <=> Pimeloyl-[acyl-carrier protein]. Reaction R09725. No gene is listed for this step.

De novo pyrimidine biosynthesis, glutamine (+ PRPP) => UMP (module M00051, partly present)
(1) L-Glutamine <=> Carbamoyl phosphate. 2 ATP + L-Glutamine + HCO3- + H2O <=> 2 ADP + Orthophosphate + L-Glutamate + Carbamoyl phosphate (R00575, EC 6.3.5.5). Catalysed by carbamoyl-phosphate synthase large subunit: Bcell_2567, Bcell_3608, Bcell_4200; carbamoyl-phosphate synthase small subunit: Bcell_2568, Bcell_4201.
(2) Carbamoyl phosphate <=> N-Carbamoyl-L-aspartate. Carbamoyl phosphate + L-Aspartate <=> Orthophosphate + N-Carbamoyl-L-aspartate (R01397, EC 2.1.3.2). Catalysed by aspartate carbamoyltransferase catalytic subunit: Bcell_2570.
(3) N-Carbamoyl-L-aspartate <=> (S)-Dihydroorotate. (S)-Dihydroorotate + H2O <=> N-Carbamoyl-L-aspartate (R01993, EC 3.5.2.3). Catalysed by dihydroorotase: Bcell_2569, Bcell_3701.
(4) (S)-Dihydroorotate <=> Orotate. (S)-Dihydroorotate + Quinone <=> Orotate + Hydroquinone (R01868, EC 1.3.5.2). Catalysed by dihydroorotate dehydrogenase: Bcell_0807. Alternatively: (S)-Dihydroorotate + NAD+ <=> Orotate + H+ + NADH (R01869, EC 1.3.1.14). Catalysed by dihydroorotate dehydrogenase electron transfer subunit: Bcell_2566; dihydroorotate dehydrogenase (NAD+) catalytic subunit: Bcell_2565.
(5) Orotate + 5-Phospho-alpha-D-ribose 1-diphosphate <=> Orotidine 5'-phosphate. Orotidine 5'-phosphate + Diphosphate <=> Orotate + 5-Phospho-alpha-D-ribose 1-diphosphate (R01870, EC 2.4.2.10). Catalysed by orotate phosphoribosyltransferase: Bcell_2563.
(6) Orotidine 5'-phosphate <=> UMP. Orotidine 5'-phosphate <=> UMP + CO2 (R00965, EC 4.1.1.23). Catalysed by orotidine-5'-phosphate decarboxylase: Bcell_2564.

Siroheme biosynthesis, glutamyl-tRNA => siroheme (module M00846, partly present)
(1) L-Glutamyl-tRNA(Glu) <=> (S)-4-Amino-5-oxopentanoate. Reaction R04109 (Bcell_3130), as in step 1 of module M00926.
(2) (S)-4-Amino-5-oxopentanoate <=> 5-Aminolevulinate. Reaction R02272 (Bcell_0986, Bcell_2975, Bcell_3125), as in step 2 of module M00926.
(3) 5-Aminolevulinate <=> Porphobilinogen. Reaction R00036 (Bcell_3126), as in step 3 of module M00926.
(4) Porphobilinogen <=> Hydroxymethylbilane. Reaction R00084 (Bcell_3128), as in step 4 of module M00926.
(5) Hydroxymethylbilane <=> Uroporphyrinogen III. Reaction R03165 (Bcell_3127, Bcell_0249), as in step 5 of module M00926.
(6) Uroporphyrinogen III <=> Precorrin 2. 2 S-Adenosyl-L-methionine + Uroporphyrinogen III <=> 2 S-Adenosyl-L-homocysteine + Precorrin 2 (R03194, EC 2.1.1.107). Catalysed by uroporphyrin-III C-methyltransferase: Bcell_0876, Bcell_3349; uroporphyrinogen III methyltransferase / synthase: Bcell_0249.
(7) Precorrin 2 <=> Sirohydrochlorin. Precorrin 2 + NAD+ <=> Sirohydrochlorin + NADH + H+ (R03947, EC 1.3.1.76). Catalysed by precorrin-2 dehydrogenase: Bcell_0878.
(8) Sirohydrochlorin <=> Siroheme. Reaction R02864. No gene is listed for this step.
